Mycoplasma genitalium G-37 SEED model (ModelSEED/ProjectNotebooks): Reactions with no subsystem (part 2 of 2)
Organism: Mycoplasmoides genitalium
258 reactions and 168 genes.

144. glycerol-3-phosphate acyltransferase (C12:0), EC 2.3.1.15
   Glycerol-3-phosphate + Dodecanoyl-ACP -> ACP + 1-dodecanoyl-sn-glycerol 3-phosphate  (cytosol)
   Genes: peg.253 and peg.383

145. 1-tetradecanoyl-sn-glycerol 3-phosphate O-acyltransferase (n-C12:0), EC 2.3.1.51
   Dodecanoyl-ACP + 1-dodecanoyl-sn-glycerol 3-phosphate -> ACP + 1,2-didodecanoyl-sn-glycerol 3-phosphate  (cytosol)
   Genes: peg.217

146. CDP-diacylglycerol synthetase (n-C12:0), EC 2.7.7.41
   CTP + 1,2-didodecanoyl-sn-glycerol 3-phosphate <-> PPi + CDP-1,2-didodecanoylglycerol  (cytosol)
   Genes: peg.450

147. Phosphatidylglycerol synthase (n-C12:0), EC 2.7.8.5
   Glycerol-3-phosphate + CDP-1,2-didodecanoylglycerol <-> CMP + Phosphatidylglycerophosphate didodecanoyl  (cytosol)
   Genes: peg.116

148. isotetradecanoyl-glycerol-3-phosphate O-acyltransferase, EC 2.3.1.15
   Glycerol-3-phosphate + fa1coa -> CoA + 1-isotetradecanoyl-sn-glycerol 3-phosphate  (cytosol)
   Genes: peg.253 and peg.383

149. isotetradecanoyl-1-acylglycerol-3-phosphate O-acyltransferase, EC 2.3.1.51
   fa1coa + 1-isotetradecanoyl-sn-glycerol 3-phosphate -> CoA + 1,2-diisotetradecanoyl-sn-glycerol 3-phosphate  (cytosol)
   Genes: peg.217

150. isotetradecanoyl-phosphatidate cytidylyltransferase, EC 2.7.7.41
   CTP + 1,2-diisotetradecanoyl-sn-glycerol 3-phosphate <-> PPi + CDP-1,2-diisotetradecanoylglycerol  (cytosol)
   Genes: peg.450

151. glycerol-3-phosphate acyltransferase (C18:1), EC 2.3.1.15
   Glycerol-3-phosphate + Octadecenoyl-ACP -> ACP + 1-octadec-11-enoyl-sn-glycerol 3-phosphate  (cytosol)
   Genes: peg.253 and peg.383

152. 1-octadec-7-enoyl-sn-glycerol 3-phosphate O-acyltransferase (n-C18:1), EC 2.3.1.51
   Octadecenoyl-ACP + 1-octadec-11-enoyl-sn-glycerol 3-phosphate -> ACP + 1,2-dioctadec-11-enoyl-sn-glycerol 3-phosphate  (cytosol)
   Genes: peg.217

153. CDP-diacylglycerol synthetase (n-C18:1), EC 2.7.7.41
   CTP + 1,2-dioctadec-11-enoyl-sn-glycerol 3-phosphate <-> PPi + CDP-1,2-dioctadec-11-enoylglycerol  (cytosol)
   Genes: peg.450

154. Phosphatidylglycerol synthase (n-C18:1), EC 2.7.8.5
   Glycerol-3-phosphate + CDP-1,2-dioctadec-11-enoylglycerol <-> CMP + Phosphatidylglycerophosphate dioctadec-11-enoyl  (cytosol)
   Genes: peg.116

155. glycerol-3-phosphate acyltransferase (C16:1), EC 2.3.1.15
   Glycerol-3-phosphate + Hexadecenoyl-ACP -> ACP + 1-hexadec-9-enoyl-sn-glycerol 3-phosphate  (cytosol)
   Genes: peg.253 and peg.383

156. 1-hexadec-7-enoyl-sn-glycerol 3-phosphate O-acyltransferase (n-C16:1), EC 2.3.1.51
   Hexadecenoyl-ACP + 1-hexadec-9-enoyl-sn-glycerol 3-phosphate -> ACP + 1,2-dihexadec-9-enoyl-sn-glycerol 3-phosphate  (cytosol)
   Genes: peg.217

157. CDP-diacylglycerol synthetase (n-C16:1), EC 2.7.7.41
   CTP + 1,2-dihexadec-9-enoyl-sn-glycerol 3-phosphate <-> PPi + CDP-1,2-dihexadec-9-enoylglycerol  (cytosol)
   Genes: peg.450

158. Phosphatidylglycerol synthase (n-C16:1), EC 2.7.8.5
   Glycerol-3-phosphate + CDP-1,2-dihexadec-9-enoylglycerol <-> CMP + Phosphatidylglycerophosphate dihexadec-9-enoyl  (cytosol)
   Genes: peg.116

159. anteisopentadecanoyl-glycerol-3-phosphate O-acyltransferase, EC 2.3.1.15
   Glycerol-3-phosphate + fa4coa -> CoA + 1-anteisopentadecanoyl-sn-glycerol 3-phosphate  (cytosol)
   Genes: peg.253 and peg.383

160. anteisopentadecanoyl-1-acylglycerol-3-phosphate O-acyltransferase, EC 2.3.1.51
   fa4coa + 1-anteisopentadecanoyl-sn-glycerol 3-phosphate -> CoA + 1,2-dianteisopentadecanoyl-sn-glycerol 3-phosphate  (cytosol)
   Genes: peg.217

161. anteisopentadecanoyl-phosphatidate cytidylyltransferase, EC 2.7.7.41
   CTP + 1,2-dianteisopentadecanoyl-sn-glycerol 3-phosphate <-> PPi + CDP-1,2-dianteisopentadecanoylglycerol  (cytosol)
   Genes: peg.450

162. myristoyl-glycerol-3-phosphate O-acyltransferase, EC 2.3.1.15
   Glycerol-3-phosphate + Myristoyl-CoA -> CoA + 1-tetradecanoyl-sn-glycerol 3-phosphate  (cytosol)
   Genes: peg.253 and peg.383

163. 1-tetradecanoyl-sn-glycerol 3-phosphate O-acyltransferase (n-C14:0), EC 2.3.1.51
   Myristoyl-ACP + 1-tetradecanoyl-sn-glycerol 3-phosphate -> ACP + 1,2-ditetradecanoyl-sn-glycerol 3-phosphate  (cytosol)
   Genes: peg.217

164. CDP-diacylglycerol synthetase (n-C14:0), EC 2.7.7.41
   CTP + 1,2-ditetradecanoyl-sn-glycerol 3-phosphate <-> PPi + CDP-1,2-ditetradecanoylglycerol  (cytosol)
   Genes: peg.450

165. Phosphatidylglycerol synthase (n-C14:0), EC 2.7.8.5
   Glycerol-3-phosphate + CDP-1,2-ditetradecanoylglycerol <-> CMP + Phosphatidylglycerophosphate ditetradecanoyl  (cytosol)
   Genes: peg.116

166. myristoyl-1-acylglycerol-3-phosphate O-acyltransferase, EC 2.3.1.51
   Myristoyl-CoA + 1-tetradecanoyl-sn-glycerol 3-phosphate -> CoA + 1,2-ditetradecanoyl-sn-glycerol 3-phosphate  (cytosol)
   Genes: peg.217

167. isoheptadecanoyl-glycerol-3-phosphate O-acyltransferase, EC 2.3.1.15
   Glycerol-3-phosphate + fa11coa -> CoA + 1-isoheptadecanoyl-sn-glycerol 3-phosphate  (cytosol)
   Genes: peg.253 and peg.383

168. isoheptadecanoyl-1-acylglycerol-3-phosphate O-acyltransferase, EC 2.3.1.51
   fa11coa + 1-isoheptadecanoyl-sn-glycerol 3-phosphate -> CoA + 1,2-diisoheptadecanoyl-sn-glycerol 3-phosphate  (cytosol)
   Genes: peg.217

169. isoheptadecanoyl-phosphatidate cytidylyltransferase, EC 2.7.7.41
   CTP + 1,2-diisoheptadecanoyl-sn-glycerol 3-phosphate <-> PPi + CDP-1,2-diisoheptadecanoylglycerol  (cytosol)
   Genes: peg.450

170. palmitoyl-glycerol-3-phosphate O-acyltransferase, EC 2.3.1.15
   Glycerol-3-phosphate + Palmitoyl-CoA -> CoA + 1-hexadecanoyl-sn-glycerol 3-phosphate  (cytosol)
   Genes: peg.253 and peg.383

171. palmitoyl-1-acylglycerol-3-phosphate O-acyltransferase, EC 2.3.1.51
   Palmitoyl-CoA + 1-hexadecanoyl-sn-glycerol 3-phosphate -> CoA + 1,2-dihexadecanoyl-sn-glycerol 3-phosphate  (cytosol)
   Genes: peg.217

172. CDP-diacylglycerol synthetase (n-C16:0), EC 2.7.7.41
   CTP + 1,2-dihexadecanoyl-sn-glycerol 3-phosphate <-> PPi + CDP-1,2-dihexadecanoylglycerol  (cytosol)
   Genes: peg.450

173. Phosphatidylglycerol synthase (n-C16:0), EC 2.7.8.5
   Glycerol-3-phosphate + CDP-1,2-dihexadecanoylglycerol <-> CMP + Phosphatidylglycerophosphate dihexadecanoyl  (cytosol)
   Genes: peg.116

174. 1-hexadecanoyl-sn-glycerol 3-phosphate O-acyltransferase (n-C16:0), EC 2.3.1.51
   Palmitoyl-ACP + 1-hexadecanoyl-sn-glycerol 3-phosphate -> ACP + 1,2-dihexadecanoyl-sn-glycerol 3-phosphate  (cytosol)
   Genes: peg.217

175. glycerol-3-phosphate acyltransferase (C16:0), EC 2.3.1.15
   Glycerol-3-phosphate + Palmitoyl-ACP -> ACP + 1-hexadecanoyl-sn-glycerol 3-phosphate  (cytosol)
   Genes: peg.253 and peg.383

176. Phosphatidylglycerol synthase (n-C18:0), EC 2.7.8.5
   Glycerol-3-phosphate + CDP-1,2-dioctadecanoylglycerol <-> CMP + Phosphatidylglycerophosphate dioctadecanoyl  (cytosol)
   Genes: peg.116

177. glycerol-3-phosphate acyltransferase (C18:0), EC 2.3.1.15
   Glycerol-3-phosphate + Octadecanoyl-ACP -> ACP + 1-octadecanoyl-sn-glycerol 3-phosphate  (cytosol)
   Genes: peg.253 and peg.383

178. 1-octadecanoyl-sn-glycerol 3-phosphate O-acyltransferase (n-C18:0), EC 2.3.1.51
   Octadecanoyl-ACP + 1-octadecanoyl-sn-glycerol 3-phosphate -> ACP + 1,2-dioctadecanoyl-sn-glycerol 3-phosphate  (cytosol)
   Genes: peg.217

179. CDP-diacylglycerol synthetase (n-C18:0), EC 2.7.7.41
   CTP + 1,2-dioctadecanoyl-sn-glycerol 3-phosphate <-> PPi + CDP-1,2-dioctadecanoylglycerol  (cytosol)
   Genes: peg.450

180. stearoyl-1-acylglycerol-3-phosphate O-acyltransferase, EC 2.3.1.51
   strcoa + 1-octadecanoyl-sn-glycerol 3-phosphate -> CoA + 1,2-dioctadecanoyl-sn-glycerol 3-phosphate  (cytosol)
   Genes: peg.217

181. isopentadecanoyl-glycerol-3-phosphate O-acyltransferase, EC 2.3.1.15
   Glycerol-3-phosphate + fa3coa -> CoA + 1-isopentadecanoyl-sn-glycerol 3-phosphate  (cytosol)
   Genes: peg.253 and peg.383

182. isopentadecanoyl-1-acylglycerol-3-phosphate O-acyltransferase, EC 2.3.1.51
   fa3coa + 1-isopentadecanoyl-sn-glycerol 3-phosphate -> CoA + 1,2-diisopentadecanoyl-sn-glycerol 3-phosphate  (cytosol)
   Genes: peg.217

183. isopentadecanoyl-phosphatidate cytidylyltransferase, EC 2.7.7.41
   CTP + 1,2-diisopentadecanoyl-sn-glycerol 3-phosphate <-> PPi + CDP-1,2-diisopentadecanoylglycerol  (cytosol)
   Genes: peg.450

184. isopentadecanoyl-CDPdiacylglycerol:sn-glycerol-3-phosphate 3-phosphatidyltransferase, EC 2.7.8.5
   Glycerol-3-phosphate + CDP-1,2-diisopentadecanoylglycerol <-> CMP + Diisopentadecanoylphosphatidylglycerophosphate  (cytosol)
   Genes: peg.116

185. isohexadecanoyl-CDPdiacylglycerol:sn-glycerol-3-phosphate 3-phosphatidyltransferase, EC 2.7.8.5
   Glycerol-3-phosphate + CDP-1,2-diisohexadecanoylglycerol <-> CMP + Diisohexadecanoylphosphatidylglycerophosphate  (cytosol)
   Genes: peg.116

186. anteisoheptadecanoyl-glycerol-3-phosphate O-acyltransferase, EC 2.3.1.15
   Glycerol-3-phosphate + fa12coa -> CoA + 1-anteisoheptadecanoyl-sn-glycerol 3-phosphate  (cytosol)
   Genes: peg.253 and peg.383

187. anteisoheptadecanoyl-1-acylglycerol-3-phosphate O-acyltransferase, EC 2.3.1.51
   fa12coa + 1-anteisoheptadecanoyl-sn-glycerol 3-phosphate -> CoA + 1,2-dianteisoheptadecanoyl-sn-glycerol 3-phosphate  (cytosol)
   Genes: peg.217

188. anteisoheptadecanoyl-phosphatidate cytidylyltransferase, EC 2.7.7.41
   CTP + 1,2-dianteisoheptadecanoyl-sn-glycerol 3-phosphate <-> PPi + CDP-1,2-dianteisoheptadecanoylglycerol  (cytosol)
   Genes: peg.450

189. anteisoheptadecanoyl-CDPdiacylglycerol:sn-glycerol-3-phosphate 3-phosphatidyltransferase, EC 2.7.8.5
   Glycerol-3-phosphate + CDP-1,2-dianteisoheptadecanoylglycerol <-> CMP + Dianteisoheptadecanoylphosphatidylglycerophosphate  (cytosol)
   Genes: peg.116

190. glycerol-3-phosphate acyltransferase (C14:0), EC 2.3.1.15
   Glycerol-3-phosphate + Myristoyl-ACP -> ACP + 1-tetradecanoyl-sn-glycerol 3-phosphate  (cytosol)
   Genes: peg.253 and peg.383

191. isohexadecanoyl-glycerol-3-phosphate O-acyltransferase, EC 2.3.1.15
   Glycerol-3-phosphate + fa6coa -> CoA + 1-isohexadecanoyl-sn-glycerol 3-phosphate  (cytosol)
   Genes: peg.253 and peg.383

192. isohexadecanoyl-1-acylglycerol-3-phosphate O-acyltransferase, EC 2.3.1.51
   fa6coa + 1-isohexadecanoyl-sn-glycerol 3-phosphate -> CoA + 1,2-diisohexadecanoyl-sn-glycerol 3-phosphate  (cytosol)
   Genes: peg.217

193. isohexadecanoyl-phosphatidate cytidylyltransferase, EC 2.7.7.41
   CTP + 1,2-diisohexadecanoyl-sn-glycerol 3-phosphate <-> PPi + CDP-1,2-diisohexadecanoylglycerol  (cytosol)
   Genes: peg.450

194. stearoyl-glycerol-3-phosphate O-acyltransferase, EC 2.3.1.15
   Glycerol-3-phosphate + strcoa -> CoA + 1-octadecanoyl-sn-glycerol 3-phosphate  (cytosol)
   Genes: peg.253 and peg.383

195. glycerol transport in/out via diffusion reversible
   Glycerol [cytosol] <-> Glycerol [extracellular]
   Genes: peg.33

196. Dipeptide transport via ABC system (ala-gly), EC 3.6.3.23, 3.A.1.5.-
   H2O [cytosol] + ATP [cytosol] + L-alanylglycine [extracellular] -> ADP [cytosol] + Phosphate [cytosol] + H+ [cytosol] + L-alanylglycine [cytosol]
   Genes: peg.79 and peg.80 and peg.81 and peg.82

197. ATP synthase (four protons for one ATP), EC 3.6.3.14
   ADP [cytosol] + Phosphate [cytosol] + 4 H+ [extracellular] <-> H2O [cytosol] + ATP [cytosol] + 3 H+ [cytosol]
   Genes: peg.414 and peg.415 and peg.416 and peg.417 and peg.418 and peg.419 and peg.420 and peg.421

198. Dipeptide transport via ABC system (ala-his), EC 3.6.3.23, 3.A.1.5.-
   H2O [cytosol] + ATP [cytosol] + Ala-His [extracellular] -> ADP [cytosol] + Phosphate [cytosol] + H+ [cytosol] + Ala-His [cytosol]
   Genes: peg.79 and peg.80 and peg.81 and peg.82

199. ATP:Sedoheptulose 7-phosphate 1-phosphotransferase, EC 2.7.1.11
   ATP + Sedoheptulose7-phosphate <-> ADP + Sedoheptulose 1,7-bisphosphate  (cytosol)
   Genes: peg.220

200. Dipeptide transport via ABC system (cgly), EC 3.6.3.23, 3.A.1.5.-
   H2O [cytosol] + ATP [cytosol] + Cys-Gly [extracellular] -> ADP [cytosol] + Phosphate [cytosol] + H+ [cytosol] + Cys-Gly [cytosol]
   Genes: peg.79 and peg.80 and peg.81 and peg.82

201. Maltose-ABC transport, EC 3.6.3.18, 3.6.3.19, 3.A.1.1.-
   H2O [cytosol] + ATP [cytosol] + Maltose [extracellular] -> ADP [cytosol] + Phosphate [cytosol] + H+ [cytosol] + Maltose [cytosol]
   Genes: peg.190

202. Gly-Phe ABC transporters, EC 3.A.1.5.-
   H2O [cytosol] + ATP [cytosol] + Gly-Phe [extracellular] -> ADP [cytosol] + Phosphate [cytosol] + Gly-Phe [cytosol]
   Genes: peg.79 and peg.80 and peg.81 and peg.82

203. Dipeptide transport via ABC system (gly-glu)
   H2O [cytosol] + ATP [cytosol] + gly-glu-L [extracellular] -> ADP [cytosol] + Phosphate [cytosol] + H+ [cytosol] + gly-glu-L [cytosol]
   Genes: peg.79 and peg.80 and peg.81 and peg.82

204. Spermidine-ABC transport, EC 3.6.3.31
   H2O [cytosol] + ATP [cytosol] + Spermidine [extracellular] -> ADP [cytosol] + Phosphate [cytosol] + H+ [cytosol] + Spermidine [cytosol]
   Genes: peg.42 and peg.43 and peg.44

205. Dipeptide transport via ABC system (ala-gln), EC 3.6.3.23, 3.A.1.5.-
   H2O [cytosol] + ATP [cytosol] + Ala-Gln [extracellular] -> ADP [cytosol] + Phosphate [cytosol] + H+ [cytosol] + Ala-Gln [cytosol]
   Genes: peg.79 and peg.80 and peg.81 and peg.82

206. NADH dehydrogenase (demethylmenaquinone-8 & 2.8 protons), EC 1.6.5.3
   NADH [cytosol] + 3.8 H+ [cytosol] + 2-Demethylmenaquinone 8 [cytosol] <-> NAD [cytosol] + 2.8 H+ [extracellular] + 2-Demethylmenaquinol 8 [cytosol]
   Genes: peg.283

207. Gly-Leu ABC transporters, EC 3.A.1.5.-
   H2O [cytosol] + ATP [cytosol] + Gly-Leu [extracellular] -> ADP [cytosol] + Phosphate [cytosol] + Gly-Leu [cytosol]
   Genes: peg.79 and peg.80 and peg.81 and peg.82

208. ATP phosphohydrolase (protein-secreting), EC 3.6.1.3
   H2O + ATP -> ADP + Phosphate + H+  (cytosol)
   Genes: none (spontaneous)

209. 2-Oxo-4-methyl-3-carboxypentanoate decarboxylation
   H+ + 2-isopropyl-3-oxosuccinate -> CO2 + 4MOP  (cytosol)
   Genes: none (spontaneous)

210. rxn04132
   H2O + 5-Hydroxyisourate -> CO2 + (R)-Allantoin  (cytosol)
   Genes: none (spontaneous)

211. rxn04133
   H2O + 5-Hydroxyisourate -> CO2 + (S)(+)-Allantoin_C4H6N4O3  (cytosol)
   Genes: none (spontaneous)

212. H2Ot5
   H2O [cytosol] -> H2O [extracellular]
   Genes: none (spontaneous)

213. CO2 transport via diffusion
   CO2 [extracellular] <-> CO2 [cytosol]
   Genes: none (spontaneous)

214. O2 transport via diffusion
   O2 [extracellular] <-> O2 [cytosol]
   Genes: none (spontaneous)

215. L-glutamate 5-semialdehyde dehydratase (spontaneous)
   L-Glutamate5-semialdehyde -> H2O + H+ + 1-Pyrroline-5-carboxylate  (cytosol)
   Genes: none (spontaneous)

216. rxn05116
   H+ + 2-Amino-3-oxo-4-phosphonooxybutyrate -> CO2 + 3-Amino-2-oxopropyl phosphate  (cytosol)
   Genes: none (spontaneous)

217. rxn03012, EC 3.5.99.-
   L-2-Amino-6-oxopimelate -> H2O + H+ + tetrahydrodipicolinate  (cytosol)
   Genes: none (spontaneous)

218. carbamate hydro-lyase, EC 4.2.1.104
   2 H+ + Carbamate <-> CO2 + NH3  (cytosol)
   Genes: none (spontaneous)

219. rxn00574
   2 H+ + Nitrate -> H2O + Nitrite  (cytosol)
   Genes: none (spontaneous)

220. L-2-amino-3-oxobutanoate decarboxylation (spontaneous)
   H+ + L-2-Amino-acetoacetate -> CO2 + Aminoacetone  (cytosol)
   Genes: none (spontaneous)

221. rxn04457
   H+ + 5-Hydroxy-2-oxo-4-ureido-2,5-dihydro-1H-imidazole-5-carboxylate -> CO2 + (R)-Allantoin  (cytosol)
   Genes: none (spontaneous)

222. rxn04456, EC 4.1.1.-
   H+ + 5-Hydroxy-2-oxo-4-ureido-2,5-dihydro-1H-imidazole-5-carboxylate -> CO2 + (S)(+)-Allantoin_C4H6N4O3  (cytosol)
   Genes: none (spontaneous)

223. 2-Aminoadipate 6-semialdehyde, EC 1.4.1.18
   2-Aminoadipate 6-semialdehyde -> H2O + H+ + delta1-Piperideine-6-L-carboxylate  (cytosol)
   Genes: none (spontaneous)

224. 6-Amino-2-oxohexanoate cyclation
   2-Oxo-6-aminocaproate -> H2O + H+ + delta1-Piperideine-2-carboxylate  (cytosol)
   Genes: none (spontaneous)

225. Urea transport via facilitate diffusion
   Urea [extracellular] <-> Urea [cytosol]
   Genes: none (spontaneous)

226. sulfate transport in via proton symport, EC 2.A.53.-.-
   Sulfate [extracellular] + H+ [extracellular] <-> Sulfate [cytosol] + H+ [cytosol]
   Genes: UNIVERSAL

227. chlorideion transport out via diffusion
   Cl- [extracellular] <-> Cl- [cytosol]
   Genes: UNIVERSAL

228. magnesium transport via ABC system, EC 3.6.3.2, 7.2.2.m
   H2O [cytosol] + ATP [cytosol] + Mg [extracellular] -> ADP [cytosol] + Phosphate [cytosol] + H+ [cytosol] + Mg [cytosol]
   Genes: UNIVERSAL

229. Fe3+-ABC transport, EC 3.6.3.30, 7.2.2.e
   H2O [cytosol] + ATP [cytosol] + fe3 [extracellular] -> ADP [cytosol] + Phosphate [cytosol] + H+ [cytosol] + fe3 [cytosol]
   Genes: UNIVERSAL

230. iron (II) transport via ABC system
   H2O [cytosol] + ATP [cytosol] + Fe2+ [extracellular] -> ADP [cytosol] + Phosphate [cytosol] + H+ [cytosol] + Fe2+ [cytosol]
   Genes: UNIVERSAL

231. Adenosine 3',5'-bisphosphate 3'(2')-phosphohydrolase, EC 3.1.3.7
   H2O + Adenosine 3-5-bisphosphate -> Phosphate + AMP + H+  (cytosol)
   Genes: GAP FILLING

232. ATP:nucleoside-diphosphate phosphatransferase, EC 2.7.4.6
   ATP + CDP <-> ADP + CTP  (cytosol)
   Genes: GAP FILLING

233. mRNA synthesis
   0.7706 ATP + 0.9496 GTP + 0.5853 CTP + 0.6331 UTP <-> 2.9386 PPi + mRNA  (cytosol)
   Genes: peg.143 and peg.180 and peg.255 and peg.304 and peg.353 and peg.354 and peg.359 and peg.382 and peg.458 and peg.478

234. Formate:tetrahydrofolate ligase (ADP-forming), EC 3.5.4.9
   ATP + Formate + Tetrahydrofolate <-> ADP + Phosphate + 10-Formyltetrahydrofolate  (cytosol)
   Genes: GAP FILLING

235. 5-methyltetrahydrofolate:NADP+ oxidoreductase, EC 1.5.1.20
   NADP + 5-Methyltetrahydrofolate <-> NADPH + H+ + 5-10-Methylenetetrahydrofolate  (cytosol)
   Genes: GAP FILLING

236. 5-methyltetrahydrofolate:NAD+ oxidoreductase, EC 1.5.1.20
   NAD + 5-Methyltetrahydrofolate <-> NADH + H+ + 5-10-Methylenetetrahydrofolate  (cytosol)
   Genes: GAP FILLING

237. Adenine aminohydrolase, EC 3.5.4.2
   H2O + H+ + Adenine -> NH3 + HYXN  (cytosol)
   Genes: GAP FILLING

238. Acetyl-CoA:D-glucosamine-1-phosphate N-acetyltransferase, EC 2.3.1.157
   Acetyl-CoA + D-Glucosamine1-phosphate -> CoA + H+ + N-Acetyl-D-glucosamine1-phosphate  (cytosol)
   Genes: GAP FILLING

239. UTP:N-acetyl-alpha-D-glucosamine-1-phosphate uridylyltransferase, EC 2.7.7.23
   UTP + N-Acetyl-D-glucosamine1-phosphate <-> PPi + UDP-N-acetylglucosamine  (cytosol)
   Genes: GAP FILLING

240. UDP-N-acetyl-D-glucosamine 4-epimerase, EC 5.1.3.7
   UDP-N-acetylglucosamine <-> UDP-N-acetyl-D-galactosamine  (cytosol)
   Genes: peg.120

241. TECA4S
   H2O + 30 UDP-glucose + 30 UDP-N-acetyl-D-galactosamine <-> 30 UDP + 30 UMP + tcam  (cytosol)
   Genes: INITIAL GAP FILLING

242. ATP:nucleoside-phosphate phosphotransferase, EC 2.7.4.4
   ATP + UMP <-> ADP + UDP  (cytosol)
   Genes: peg.448

243. Manganese-ABC transport, EC 3.6.3.35, 3.A.1.15.-, 7.2.2.c
   H2O [cytosol] + ATP [cytosol] + Mn2+ [extracellular] -> ADP [cytosol] + Phosphate [cytosol] + Mn2+ [cytosol] + H+ [cytosol]
   Genes: GAP FILLING

244. Zinc-ABC transport, EC 3.A.1.15.-, 7.2.2.s
   H2O [cytosol] + ATP [cytosol] + Zn2+ [extracellular] -> ADP [cytosol] + Phosphate [cytosol] + Zn2+ [cytosol] + H+ [cytosol]
   Genes: GAP FILLING

245. L-Lysine-ABC transport, EC 3.6.3.21
   H2O [cytosol] + ATP [cytosol] + L-Lysine [extracellular] -> ADP [cytosol] + Phosphate [cytosol] + L-Lysine [cytosol] + H+ [cytosol]
   Genes: GAP FILLING

246. Cobalt-ABC transport
   H2O [cytosol] + ATP [cytosol] + Co2+ [extracellular] -> ADP [cytosol] + Phosphate [cytosol] + H+ [cytosol] + Co2+ [cytosol]
   Genes: GAP FILLING

247. Cytidine ion-coupled transport
   H+ [extracellular] + Cytidine [extracellular] <-> H+ [cytosol] + Cytidine [cytosol]
   Genes: GAP FILLING

248. ITP:cytidine 5'-phosphotransferase, EC 2.7.1.48
   ITP + Cytidine <-> CMP + IDP  (cytosol)
   Genes: peg.341

249. Branched chain amino acid:H+ symporter (Isoleucine)
   H+ [extracellular] + L-Isoleucine [extracellular] <-> H+ [cytosol] + L-Isoleucine [cytosol]
   Genes: GAP FILLING

250. FOLt
   H+ [extracellular] + Folate [extracellular] <-> H+ [cytosol] + Folate [cytosol]
   Genes: GAP FILLING

251. ARGt2
   L-Arginine [extracellular] + H+ [extracellular] -> L-Arginine [cytosol] + H+ [cytosol]
   Genes: GAP FILLING

252. ADNt2r
   H+ [extracellular] + Adenosine [extracellular] <-> H+ [cytosol] + Adenosine [cytosol]
   Genes: GAP FILLING

253. riboflavin transport in/out via proton symport
   H+ [extracellular] + Riboflavin [extracellular] <-> H+ [cytosol] + Riboflavin [cytosol]
   Genes: GAP FILLING

254. L-tryptophan transport in via proton symport, EC 2.A.3.1.-
   L-Tryptophan [extracellular] + H+ [extracellular] <-> L-Tryptophan [cytosol] + H+ [cytosol]
   Genes: GAP FILLING

255. L-valine transport in via proton symport
   H+ [extracellular] + L-Valine [extracellular] <-> H+ [cytosol] + L-Valine [cytosol]
   Genes: GAP FILLING

256. Copper transport via ABC system
   H2O [cytosol] + ATP [cytosol] + Cu2+ [extracellular] -> ADP [cytosol] + Phosphate [cytosol] + Cu2+ [cytosol] + H+ [cytosol]
   Genes: GAP FILLING

257. Ca ATPase
   H2O [cytosol] + ATP [cytosol] + 2 Ca2+ [cytosol] <-> ADP [cytosol] + Phosphate [cytosol] + 2 Ca2+ [extracellular] + H+ [extracellular]
   Genes: GAP FILLING

258. CoA transporter
   CoA [extracellular] <-> CoA [cytosol]
   Genes: GAP FILLING